Glycerolipid metabolism in Lacticaseibacillus rhamnosus
Subsystem of Lactobacillus rhamnosus strain IBL027 (Tjmoutinho/Lactobacillus), a genome-scale metabolic model of Lacticaseibacillus rhamnosus. It holds 3 reactions and 5 genes.
The model file names no subsystems; reactions are grouped by the subsystem or pathway that their identifiers have in BiGG, VMH, KEGG or MetaCyc, so a group may be only a fragment of its pathway.

reaction | equation | compartment | EC | gene rule | PMID
rxn00762_c: glycerol:NAD+ 2-oxidoreductase | NAD + Glycerol <=> NADH + H+ + Glycerone | cytosol | 1.1.1.6 | 47715_._314_._peg_._2942 or 47715_._314_._peg_._2942 | -
rxn00615_c: ATP:glycerol 3-phosphotransferase | ATP + Glycerol <=> ADP + H+ + Glycerol-3-phosphate | cytosol | 2.7.1.30 | 47715_._314_._peg_._2438 or 47715_._314_._peg_._992 | -
rxn00763_c: Glycerol:NAD+ oxidoreductase | NAD + Glycerol <=> NADH + H+ + D-Glyceraldehyde | cytosol | 1.1.1.-, 1.1.1.1, 1.1.1.21 | 47715_._314_._peg_._155 or 47715_._314_._peg_._898 | -

Genes: 47715_._314_._peg_._2942, 47715_._314_._peg_._2438, 47715_._314_._peg_._992, 47715_._314_._peg_._155, 47715_._314_._peg_._898